Cardiolipin Biosynthesis CL(i-13:0/i-17:0/i-13:0/i-20:0) (SMP0058646, PW059571)

Organism: Homo sapiens
Category: Disease

Reactions:
1. NADH + Dihydroxyacetone phosphate + Hydrogen Ion => NAD + Glycerol 3-phosphate; catalyst: Glycerol-3-phosphate dehydrogenase [NAD(+)], cytoplasmic (GPD1)
2. Isotridecanoyl-CoA + Glycerol 3-phosphate => Coenzyme A + LPA(i-13:0/0:0); catalyst: Glycerol-3-phosphate acyltransferase 1, mitochondrial (GPAM)
3. LPA(i-13:0/0:0) + Isoheptadecanoyl-CoA => Coenzyme A + PA(i-13:0/i-17:0); catalyst: 1-acyl-sn-glycerol-3-phosphate acyltransferase epsilon (AGPAT5)
4. Cytidine triphosphate + PA(i-13:0/i-17:0) => CDP-DG(i-13:0/i-17:0) + Pyrophosphate; catalyst: Phosphatidate cytidylyltransferase 2 (CDS2); EC 2.7.7.41
5. CDP-DG(i-13:0/i-17:0) + Glycerol 3-phosphate => Cytidine monophosphate + PGP(i-13:0/i-17:0); catalyst: CDP-diacylglycerol--glycerol-3-phosphate 3-phosphatidyltransferase, mitochondrial (PGS1); EC 2.7.8.5
6. Water + PGP(i-13:0/i-17:0) => PG(i-13:0/i-17:0) + Phosphate; catalyst: Phosphatidylglycerophosphatase and protein-tyrosine phosphatase 1 (PTPMT1)
7. PG(i-13:0/i-17:0) + CDP-DG(i-13:0/i-20:0) => Cytidine monophosphate + CL(i-13:0/i-17:0/i-13:0/i-20:0); catalyst: Cardiolipin synthase (CRLS1)

Linked pathways:
Glycolysis via Dihydroxyacetone phosphate

Proteins:
Phosphatidate cytidylyltransferase 2 (CDS2, O95674); Cardiolipin synthase (CRLS1, Q9UJA2); CDP-diacylglycerol--glycerol-3-phosphate 3-phosphatidyltransferase, mitochondrial (PGS1, Q32NB8); Glycerol-3-phosphate acyltransferase 1, mitochondrial (GPAM, Q9HCL2); Glycerol-3-phosphate dehydrogenase [NAD(+)], cytoplasmic (GPD1, P21695); Phosphatidylglycerophosphatase and protein-tyrosine phosphatase 1 (PTPMT1, Q8WUK0); 1-acyl-sn-glycerol-3-phosphate acyltransferase epsilon (AGPAT5, Q9NUQ2)

Metabolites:
CDP-DG(i-13:0/i-17:0); CDP-DG(i-13:0/i-20:0); CL(i-13:0/i-17:0/i-13:0/i-20:0); Coenzyme A; Cytidine monophosphate; Cytidine triphosphate; Dihydroxyacetone phosphate; Glycerol 3-phosphate; Hydrogen Ion; Isoheptadecanoyl-CoA; Isotridecanoyl-CoA; LPA(i-13:0/0:0); NAD; NADH; PA(i-13:0/i-17:0); PG(i-13:0/i-17:0); PGP(i-13:0/i-17:0); Phosphate; Pyrophosphate; Water

Summary:
Cardiolipin (CL) is an important component of the inner mitochondrial membrane where it constitutes about 20% of the total lipid composition. It is essential for the optimal function of numerous enzymes that are involved in mitochondrial energy metabolism. (Wikipedia) Cardiolipin biosynthesis occurs mainly in the mitochondria, but there also exists an alternative synthesis route for CDP-diacylglycerol that takes place in the endoplasmic reticulum. This second route may supplement this pathway. All membrane-localized enzymes are coloured dark green in the image. First, dihydroxyacetone phosphate (or glycerone phosphate) from glycolysis is used by the cytosolic enzyme glycerol-3-phosphate dehydrogenase [NAD(+)] to synthesize sn-glycerol 3-phosphate. Second, the mitochondrial outer membrane enzyme glycerol-3-phosphate acyltransferase esterifies an acyl-group to the sn-1 position of sn-glycerol 3-phosphate to form 1-acyl-sn-glycerol 3-phosphate (lysophosphatidic acid or LPA). Third, the enzyme 1-acyl-sn-glycerol-3-phosphate acyltransferase converts LPA into phosphatidic acid (PA or 1,2-diacyl-sn-glycerol 3-phosphate) by esterifying an acyl-group to the sn-2 position of the glycerol backbone. PA is then transferred to the inner mitochondrial membrane to continue cardiolipin synthesis. Fourth, magnesium-dependent phosphatidate cytidylyltransferase catalyzes the conversion of PA into CDP-diacylglycerol. Fifth, CDP-diacylglycerol--glycerol-3-phosphate 3-phosphatidyltransferase synthesizes phosphatidylglycerophosphate (PGP). Sixth, phosphatidylglycerophosphatase and protein-tyrosine phosphatase dephosphorylates PGP to form phosphatidylglycerol (PG). Last, cardiolipin synthase catalyzes the synthesis of cardiolipin by transferring a phosphatidyl group from a second CDP-diacylglycerol to PG. It requires a divalent metal cation cofactor. Newly synthesized cardiolipins undergo remodeling, a process carried out by the enzyme tafazzin. A mutated tafazzin gene disrupts this post-synthetic remodeling and causes Barth syndrome (BTHS), an X-linked human disease (PMID: 16973164). BTHS patients seem to lack acyl specificity and consequently, many potential cardiolipin species can exist (PMID: 16226238).

References:
PMID 16678169, PMID 21173190, PMID 22409430, PMID 18238778, PMID 16460752, PMID 24549054, PMID 7772607, PMID 14702039, PMID 17974005